Biotin metabolism in Weissella thailandensis
Subsystem of 1631871.0 (lanl/friendlyNets), a genome-scale metabolic model of Weissella thailandensis. It holds 6 reactions and 1 gene.
The model file names no subsystems; reactions are grouped by the subsystem or pathway that their identifiers have in BiGG, VMH, KEGG or MetaCyc, so a group may be only a fragment of its pathway.

reaction | equation | compartment | EC | gene rule | PMID
rxn00792_c0: Biotin:CoA ligase (AMP-forming) | BIOT + ATP => PPi + Biotinyl-5-AMP | cytosol | 6.2.1.11, 6.3.4.10, 6.3.4.11 | WP_075270508.1 | -
rxn06864_c0: Biotinyl-5'-AMP:apo-[carboxylase] ligase (AMP-forming) | Biotinyl-5-AMP + Apo-[carboxylase] <=> AMP + H+ + Holo-[carboxylase] | cytosol | 6.3.4.10, 6.3.4.11, 6.3.4.15 | WP_075270508.1 | -
rxn16573_c0: pimelyl-[acyl-carrier protein] methyl ester hydrolase | O-[S-(6-methoxycarbonylhexanoyl)pantetheine-4'-phosphoryl]-L-serine(1-) residue + H2O => 7-Hydroxy-7-oxoheptanoyl-[acyl-carrier protein] + Methanol | cytosol | 3.1.1.85 | - | -
rxn21864_c0: RXN-11484 | L-Alanine + H+ + 7-Hydroxy-7-oxoheptanoyl-[acyl-carrier protein] => CO2 + 8-Amino-7-oxononanoate + ACP | cytosol | 2.3.1.47 | - | -
rxn02312_c0: S-Adenosyl-L-methionine:8-amino-7-oxononanoate aminotransferase | 8-Amino-7-oxononanoate + S-Adenosyl-L-methionine => 7-8-Diaminononanoate + S-Adenosyl-4-methylthio-2-oxobutanoate | cytosol | 2.6.1.62 | - | -
rxn02277_c0: 7,8-Diaminononanoate:carbon-dioxide cyclo-ligase | ATP + CO2 + 7-8-Diaminononanoate => ADP + Phosphate + 3 H+ + Dethiobiotin | cytosol | 6.3.3.3 | - | -